One subsystem of AGORA2 Bacteroides fragilis CL03T00C08, a genome-scale metabolic model of Bacteroides fragilis CL03T00C08, version 2.01: 9 reactions and 60 genes.

1. 2-dehydro-3-deoxy-6-phosphogalactonate aldolase, EC 4.1.2.21
   2-Dehydro-3-deoxy-D-galactonate 6-phosphate <=> Glyceraldehyde 3-phosphate + Pyruvate  (cytosol)
   Genes: HMPREF1066_RS03170 or WP_005790928.1

2. 3-Ketolactose galactohydrolase
   3-Ketolactose + H2O <=> 3-Keto-beta-D-galactose + beta D-glucose  (cytosol)
   Genes: WP_005791761.1 or WP_005786934.1 or HMPREF1066_RS20120 or WP_005785175.1 or WP_005784147.1 or HMPREF1066_RS18300 or HMPREF1066_RS13270 or HMPREF1066_RS18265 or WP_005789250.1 or HMPREF1066_RS12305 or WP_005785182.1 or WP_005789709.1 or HMPREF1066_RS02960 or HMPREF1066_RS12935 or HMPREF1066_RS18270 or WP_005784789.1 or HMPREF1066_RS12920 or HMPREF1066_RS19510 or HMPREF1066_RS19530 or WP_005791019.1 or HMPREF1066_RS05885 or WP_005784579.1 or HMPREF1066_RS16630 or WP_005786526.1 or HMPREF1066_RS16610 or HMPREF1066_RS17035 or HMPREF1066_RS06855 or WP_005784583.1 or HMPREF1066_RS06645 or WP_005783799.1 or HMPREF1066_RS18310 or HMPREF1066_RS18255 or HMPREF1066_RS20635 or HMPREF1066_RS17530 or WP_005786676.1 or HMPREF1066_RS19325 or WP_005784585.1 or WP_005784059.1 or WP_005783589.1 or HMPREF1066_RS18260 or WP_005784563.1 or HMPREF1066_RS01010 or WP_005786683.1

3. b-galactosidase, EC 3.2.1.23
   H2O + Lactose => D-Galactose + D-glucose  (cytosol)
   Genes: (WP_005784059.1 or WP_005783589.1 or HMPREF1066_RS01010 or WP_005786683.1 or HMPREF1066_RS18260 or WP_005784563.1 or HMPREF1066_RS17530 or WP_005784585.1 or WP_005786676.1 or HMPREF1066_RS19325 or WP_005783799.1 or HMPREF1066_RS06645 or HMPREF1066_RS18310 or HMPREF1066_RS18255 or HMPREF1066_RS20635 or WP_005786526.1 or HMPREF1066_RS16630 or HMPREF1066_RS16610 or HMPREF1066_RS17035 or HMPREF1066_RS06855 or WP_005784583.1 or WP_005784789.1 or HMPREF1066_RS19530 or HMPREF1066_RS19510 or HMPREF1066_RS12920 or HMPREF1066_RS05885 or WP_005784579.1 or WP_005791019.1 or HMPREF1066_RS02960 or WP_005789709.1 or HMPREF1066_RS12935 or HMPREF1066_RS18270 or HMPREF1066_RS18300 or HMPREF1066_RS13270 or WP_005789250.1 or HMPREF1066_RS18265 or WP_005785182.1 or HMPREF1066_RS12305 or WP_005791761.1 or HMPREF1066_RS20120 or WP_005786934.1 or WP_005785175.1 or WP_005784147.1) or (WP_005786676.1 or WP_005784585.1 or HMPREF1066_RS19325 or HMPREF1066_RS17530 or WP_005784563.1 or HMPREF1066_RS18260 or WP_005786683.1 or HMPREF1066_RS01010 or WP_005784059.1 or WP_005783589.1 or HMPREF1066_RS16610 or HMPREF1066_RS17035 or HMPREF1066_RS06855 or WP_005784583.1 or HMPREF1066_RS16630 or WP_005786526.1 or HMPREF1066_RS18255 or HMPREF1066_RS20635 or HMPREF1066_RS06645 or WP_005783799.1 or HMPREF1066_RS18310 or HMPREF1066_RS18270 or HMPREF1066_RS12935 or WP_005789709.1 or HMPREF1066_RS02960 or WP_005791019.1 or WP_005784579.1 or HMPREF1066_RS05885 or WP_005784789.1 or HMPREF1066_RS12920 or HMPREF1066_RS19530 or HMPREF1066_RS19510 or WP_005785175.1 or WP_005784147.1 or WP_005791761.1 or WP_005786934.1 or HMPREF1066_RS20120 or HMPREF1066_RS18265 or WP_005789250.1 or HMPREF1066_RS12305 or WP_005785182.1 or HMPREF1066_RS18300 or HMPREF1066_RS13270)

4. Galactokinase, EC 2.7.1.6
   ATP + D-Galactose => ADP + D-galactopyranose 1-phosphate + H+  (cytosol)
   Genes: HMPREF1066_RS13325 or WP_005786505.1

5. UDPglucose-Hexose-1-Phosphate Uridylyltransferase, EC 2.7.7.12
   D-galactopyranose 1-phosphate + UDPglucose <=> D-Glucose 1-phosphate + UDP-D-galactose(2-)  (cytosol)

6. UTP-Glucose-1-Phosphate Uridylyltransferase, EC 2.7.7.9
   D-Glucose 1-phosphate + H+ + UTP <=> Diphosphate + UDPglucose  (cytosol)

7. UDPglucose 4-Epimerase, EC 5.1.3.2
   UDPglucose <=> UDP-D-galactose(2-)  (cytosol)
   Genes: WP_005791076.1 or HMPREF1066_RS17170 or HMPREF1066_RS15810 or WP_005788767.1 or WP_005786856.1 or HMPREF1066_RS09460 or HMPREF1066_RS04220 or HMPREF1066_RS13740 or WP_005788150.1 or HMPREF1066_RS12480 or HMPREF1066_RS02890 or HMPREF1066_RS09565

8. Galactose oxidase
   D-Galactose + H2O + O2 => D-Galactonate + Hydrogen peroxide + H+  (cytosol)
   Genes: WP_005789737.1

9. D-Galactose:oxygen 6-oxidoreductase
   D-Galactose + O2 <=> D-galacto-Hexodialdose + Hydrogen peroxide  (cytosol)
   Genes: WP_005789737.1

Subsystem: Galactose metabolism